One subsystem of Path2Models BMID000000140350, a genome-scale metabolic model of Clavibacter michiganensis subsp. michiganensis (strain NCPPB 382): 2 reactions and 3 genes.
The model assigns no subsystems; reactions are grouped by the KEGG pathway of their KEGG reaction, so a group may be only a fragment of its pathway. Arrows are two-way because the pipeline did not curate directions.

1. R05506, EC 2.3.1.-, 2.3.1.16
   CoA + 3-oxo-3-phenylpropionyl-CoA ⇌ acetyl-CoA(4-) + benzoyl-CoA  (intracellular)
   Genes: CMM_1662 or CMM_0371
   KEGG R05506

2. R05440, EC 1.14.12.-
   H(+) + NADH(2-) + ethylbenzene + dioxygen ⇌ cis-1,2-dihydro-3-ethylcatechol + NAD(+)  (intracellular)
   Genes: CMM_1729
   KEGG R05440

Genes: CMM_1662, CMM_0371, CMM_1729

Subsystem: Ethylbenzene degradation